One subsystem of AGORA2 Lachnospiraceae bacterium 7 1 58FAA, a genome-scale metabolic model of Lachnospiraceae bacterium 7 1 58FAA, version 2.01: 3 reactions and 2 genes.
Reactions are grouped by the subsystem they have in other AGORA2 strains.

1. a-galactosidase (melibiose), EC 3.2.1.22
   H2O + Melibiose => D-Galactose + D-glucose  (cytoplasm)
   Genes: HMPREF0995_RS24730 or HMPREF0995_RS24735

2. a-galactosidase (stachyose), EC 3.2.1.22
   H2O + Stachyose <=> D-Galactose + Raffinose  (cytoplasm)
   Genes: HMPREF0995_RS24735 or HMPREF0995_RS24730

3. Raffinose galactohydrolase, EC 3.2.1.22
   H2O + Raffinose => D-Galactose + Sucrose  (cytoplasm)
   Genes: HMPREF0995_RS24730 or HMPREF0995_RS24735

Subsystem: Plant polysaccharide degradation